p-thermo_repair (HaijiaoShi/BIM): 00740 - Riboflavin metabolism
Organism: an organism or community that the file does not name
15 reactions and 17 genes.

reaction | equation | compartment | EC | gene rule | PMID
FADDP: FAD nucleotidohydrolase | FAD + Water → AMP + FMN + H+ | cytosol | 3.6.1.18 | RTMO03749 | -
AFAT: ATP:FMN adenylyltransferase | ATP + FMN → FAD + Pyrophosphate | cytosol | 2.7.7.2 | RTMO04541 or RTMO01896 | -
FMNRx: FMNH2:NAD+ oxidoreductase | FMN + H+ + NADH → flavin + NAD+ | cytosol | 1.5.1.41, 1.5.1.42, 1.5.1.36, 1.5.1.39, 1.5.1.- | RTMO02726 or RTMO02458 or RTMO04489 or RTMO03268 or RTMO00252 | -
BLUB: 5,6-dimethylbenzimidazole synthase | flavin + Oxygen → dialurate + Dimethylbenzimidazole + D-Erythrose + H+ | cytosol | 1.13.11.79 | RTMO06173 | -
FLDO: FMNH2:NADP+ oxidoreductase | FMN + H+ + NADPH → flavin + NADP+ | cytosol | 1.5.1.38, 1.5.1.39 | RTMO02726 or RTMO02458 or RTMO04489 or RTMO03268 or RTMO00252 | -
GTPCII2: GTP 7,8-8,9-dihydrolase (diphosphate-forming) | GTP + 3 Water → 2,5-Diamino-6-(5'-phosphoribosylamino)-4-pyrimidineone + Formate + 2 H+ + Pyrophosphate | cytosol | 3.5.4.25 | RTMO01075 | -
DHPPDA2: 2,5-Diamino-6-hydroxy-4-(5-phosphoribosylamino)-pyrimidine 2-aminohydrolase | 2,5-Diamino-6-(5'-phosphoribosylamino)-4-pyrimidineone + Water + H+ → 5-Amino-6-(5'-phosphoribosylamino)uracil + Ammonium | cytosol | 3.5.4.26 | RTMO01077 | -
APRAUR: 5-amino-6-(5-phosphoribitylamino)uracil:NADP+ 1-oxidoreductase | 5-Amino-6-(5'-phosphoribosylamino)uracil + H+ + NADPH → 5-Amino-6-(5'-phosphoribitylamino)uracil + NADP+ | cytosol | 1.1.1.193 | RTMO01077 | -
PMDPHT: Pyrimidine phosphatase | 5-Amino-6-(5'-phosphoribitylamino)uracil + Water → 4-(1-D-Ribitylamino)-5-amino-2,6-dihydroxypyrimidine + H+ + Orthophosphate | cytosol | 3.1.3.104 | RTMO01959 or RTMO05107 | -
DLDLBT: 5-amino-6-(D-ribitylamino)uracil butanedionetransferase | 4-(1-D-Ribitylamino)-5-amino-2,6-dihydroxypyrimidine + 3,4-Dihydroxy-2-butanone → 6,7-Dimethyl-8-(1-D-ribityl)lumazine + 2 Water + H+ + Orthophosphate | cytosol | 2.5.1.78 | RTMO12345 | -
RBFSb: 6,7-Dimethyl-8-(1-D-ribityl)lumazine:6,7-dimethyl-8-(1-D-ribityl)lumazine 2,3-butanediyltransferase | 2 6,7-Dimethyl-8-(1-D-ribityl)lumazine → 4-(1-D-Ribitylamino)-5-amino-2,6-dihydroxypyrimidine + Riboflavin | cytosol | 2.5.1.9 | RTMO01076 or RTMO01074 | -
RBFK: ATP:riboflavin 5-phosphotransferase | ATP + Riboflavin → ADP + FMN | cytosol | 2.7.1.26 | RTMO04541 or RTMO01896 | -
DNADDP: Deamino-NAD+ nucleotidohydrolase | Deamino-NAD+ + Water → AMP + H+ + Nicotinate ribonucleotide | cytosol | 3.6.1.9, 3.6.1.22 | RTMO03749 | -
DB4PS: D-ribulose 5-phosphate formate-lyase (L-3,4-dihydroxybutan-2-one 4-phosphate-forming) | D-Ribulose 5-phosphate → 3,4-Dihydroxy-2-butanone + Formate + H+ | cytosol | 4.1.99.12 | RTMO01075 | -
FADRx: Flavin reductase | FAD + H+ + NADH → FADH2 + NAD+ | cytosol | 1.5.1.37, 1.5.1.36, 1.5.1.45 | RTMO06052 | -